Cardiolipin Biosynthesis CL(20:5(5Z,8Z,11Z,14Z,17Z)/20:3(11Z,14Z,17Z)/20:2(11Z,14Z)/18:4(6Z,9Z,12Z,15Z)) (SMP0334033)

Organism: Mus musculus
Category: Metabolite Pathway / Metabolic

Summary:
Cardiolipin (CL) is an important component of the inner mitochondrial membrane where it constitutes about 20% of the total lipid composition. It is essential for the optimal function of numerous enzymes that are involved in mitochondrial energy metabolism (Wikipedia). Cardiolipin biosynthesis occurs mainly in the mitochondria, but there also exists an alternative synthesis route for CDP-diacylglycerol that takes place in the endoplasmic reticulum. This second route may supplement this pathway. All membrane-localized enzymes are coloured dark green in the image. First, dihydroxyacetone phosphate (or glycerone phosphate) from glycolysis is used by the cytosolic enzyme glycerol-3-phosphate dehydrogenase [NAD(+)] to synthesize sn-glycerol 3-phosphate. Second, the mitochondrial outer membrane enzyme glycerol-3-phosphate acyltransferase esterifies an acyl-group to the sn-1 position of sn-glycerol 3-phosphate to form 1-acyl-sn-glycerol 3-phosphate (lysophosphatidic acid or LPA). Third, the enzyme 1-acyl-sn-glycerol-3-phosphate acyltransferase converts LPA into phosphatidic acid (PA or 1,2-diacyl-sn-glycerol 3-phosphate) by esterifying an acyl-group to the sn-2 position of the glycerol backbone. PA is then transferred to the inner mitochondrial membrane to continue cardiolipin synthesis. Fourth, magnesium-dependent phosphatidate cytidylyltransferase catalyzes the conversion of PA into CDP-diacylglycerol. Fifth, CDP-diacylglycerol--glycerol-3-phosphate 3-phosphatidyltransferase synthesizes phosphatidylglycerophosphate (PGP). Sixth, phosphatidylglycerophosphatase and protein-tyrosine phosphatase dephosphorylates PGP to form phosphatidylglycerol (PG). Last, cardiolipin synthase catalyzes the synthesis of cardiolipin by transferring a phosphatidyl group from a second CDP-diacylglycerol to PG. It requires a divalent metal cation cofactor.

References:
PMID 3027100, PMID 3755721, PMID 3015943, PMID 1721057, PMID 16682971, PMID 16141072